One subsystem of AGORA2 Escherichia coli ThroopD, a genome-scale metabolic model of Escherichia coli ThroopD, version 2.01: 8 reactions and 13 genes.

1. (5-Glutamyl)-peptide:amino-acid 5-glutamyltransferase, EC 2.3.2.2
   L-3-Cyanoalanine + L-glutamate + H+ <-> gamma-Glutamyl-beta-cyanoalanine + H2O  (cytosol)
   Genes: ECTHROOPD_RS21425

2. (5-Glutamyl)-peptide:amino-acid 5-glutamyltransferase, EC 2.3.2.2
   L-3-Cyanoalanine + L-glutamate + 2 H+ -> gamma-Glutamyl-3-aminopropiononitrile + CO2 + H2O  (cytosol)
   Genes: ECTHROOPD_RS21425

3. Alanyl Aminopeptidase (Cys-Gly), EC 3.4.11.1, 3.4.11.2, 3.4.11.23, 3.4.13.-, 3.4.13.18
   L-cysteinylglycine + H2O -> L-cysteine + Glycine  (cytosol)
   Genes: ECTHROOPD_RS01425 or ECTHROOPD_RS26300 or ECTHROOPD_RS14275 or ECTHROOPD_RS05785 or ECTHROOPD_RS04855 or ECTHROOPD_RS05245 or ECTHROOPD_RS14965 or (ECTHROOPD_RS05245 or ECTHROOPD_RS00155)

4. Gamma-Glutamylcysteine Synthetase, EC 6.3.2.2
   ATP + L-cysteine + L-glutamate -> ADP + gamma-L-Glutamyl-L-cysteine + H+ + phosphate  (cytosol)
   Genes: ECTHROOPD_RS17145

5. Glutathione Synthetase, EC 6.3.2.3
   ATP + gamma-L-Glutamyl-L-cysteine + Glycine -> ADP + Reduced glutathione + H+ + phosphate  (cytosol)
   Genes: ECTHROOPD_RS18715

6. Glutathione Peroxidase, EC 1.11.1.9
   2 Reduced glutathione + Hydrogen peroxide -> Oxidized glutathione + 2 H2O  (cytosol)
   Genes: ECTHROOPD_RS10180

7. glutathione disulfide reductase, EC 1.8.1.7
   2 Reduced glutathione + NADP+ <-> Oxidized glutathione + H+ + NADPH  (cytosol)
   Genes: ECTHROOPD_RS21710

8. Gamma-glutamyltransferase, EC 2.3.2.2
   L-cysteinylglycine + L-glutamate -> Reduced glutathione + H2O  (cytosol)
   Genes: ECTHROOPD_RS21425

Genes: ECTHROOPD_RS21425, ECTHROOPD_RS01425, ECTHROOPD_RS26300, ECTHROOPD_RS14275, ECTHROOPD_RS05785, ECTHROOPD_RS04855, ECTHROOPD_RS05245, ECTHROOPD_RS14965, ECTHROOPD_RS00155, ECTHROOPD_RS17145, ECTHROOPD_RS10180, ECTHROOPD_RS21710, ECTHROOPD_RS18715

Subsystem: Glutathione metabolism